Path2Models BMID000000141523: alpha-Linolenic acid metabolism
Organism: Arcanobacterium haemolyticum (strain ATCC 9345 / DSM 20595 / NBRC 15585 / NCTC 8452 / 11018)
2 reactions and 3 genes.
The model assigns no subsystems; reactions are grouped by the KEGG pathway of their KEGG reaction, so a group may be only a fragment of its pathway. Arrows are two-way because the pipeline did not curate directions.

1. R07859, EC 3.1.1.4
   alpha-linolenate + 1-acylglycerophosphocholine <=> a 1,2-diacyl-sn-glycero-3-phosphocholine + H2O  (intracellular)
   Genes: MetaCyc_GI54_584_MONOMER

2. R07902, EC 3.1.2.20, 3.2.1.-
   H2O + jasmonoyl-CoA <=> H(+) + CoA + (+)-7-iso-jasmonate  (intracellular)
   Genes: MetaCyc_GI54_352_MONOMER or MetaCyc_GI54_486_MONOMER

Genes: MetaCyc_GI54_584_MONOMER, MetaCyc_GI54_352_MONOMER, MetaCyc_GI54_486_MONOMER